Cardiolipin Biosynthesis CL(i-12:0/i-19:0/i-16:0/i-18:0) (SMP0053516, PW054424)

Organism: Homo sapiens
Category: Disease

Description
Cardiolipin (CL) is an important component of the inner mitochondrial membrane where it constitutes about 20% of the total lipid composition. It is essential for the optimal function of numerous enzymes that are involved in mitochondrial energy metabolism. (Wikipedia) Cardiolipin biosynthesis occurs mainly in the mitochondria, but there also exists an alternative synthesis route for CDP-diacylglycerol that takes place in the endoplasmic reticulum. This second route may supplement this pathway. All membrane-localized enzymes are coloured dark green in the image. First, dihydroxyacetone phosphate (or glycerone phosphate) from glycolysis is used by the cytosolic enzyme glycerol-3-phosphate dehydrogenase [NAD(+)] to synthesize sn-glycerol 3-phosphate. Second, the mitochondrial outer membrane enzyme glycerol-3-phosphate acyltransferase esterifies an acyl-group to the sn-1 position of sn-glycerol 3-phosphate to form 1-acyl-sn-glycerol 3-phosphate (lysophosphatidic acid or LPA). Third, the enzyme 1-acyl-sn-glycerol-3-phosphate acyltransferase converts LPA into phosphatidic acid (PA or 1,2-diacyl-sn-glycerol 3-phosphate) by esterifying an acyl-group to the sn-2 position of the glycerol backbone. PA is then transferred to the inner mitochondrial membrane to continue cardiolipin synthesis. Fourth, magnesium-dependent phosphatidate cytidylyltransferase catalyzes the conversion of PA into CDP-diacylglycerol. Fifth, CDP-diacylglycerol--glycerol-3-phosphate 3-phosphatidyltransferase synthesizes phosphatidylglycerophosphate (PGP). Sixth, phosphatidylglycerophosphatase and protein-tyrosine phosphatase dephosphorylates PGP to form phosphatidylglycerol (PG). Last, cardiolipin synthase catalyzes the synthesis of cardiolipin by transferring a phosphatidyl group from a second CDP-diacylglycerol to PG. It requires a divalent metal cation cofactor. Newly synthesized cardiolipins undergo remodeling, a process carried out by the enzyme tafazzin. A mutated tafazzin gene disrupts this post-synthetic remodeling and causes Barth syndrome (BTHS), an X-linked human disease (PMID: 16973164). BTHS patients seem to lack acyl specificity and consequently, many potential cardiolipin species can exist (PMID: 16226238).

Reactions and transport
1. NADH + Dihydroxyacetone phosphate + Hydrogen Ion => NAD + Glycerol 3-phosphate; catalysed by Glycerol-3-phosphate dehydrogenase [NAD(+)], cytoplasmic (GPD1)
2. Isododecanoyl-CoA + Glycerol 3-phosphate => Coenzyme A + LPA(i-12:0/0:0); catalysed by Glycerol-3-phosphate acyltransferase 1, mitochondrial (GPAM)
3. LPA(i-12:0/0:0) + Isononadecanoyl-CoA => Coenzyme A + PA(i-12:0/i-19:0); catalysed by 1-acyl-sn-glycerol-3-phosphate acyltransferase epsilon (AGPAT5)
4. Cytidine triphosphate + PA(i-12:0/i-19:0) => CDP-DG(i-12:0/i-19:0) + Pyrophosphate; catalysed by Phosphatidate cytidylyltransferase 2 (CDS2); EC 2.7.7.41
5. CDP-DG(i-12:0/i-19:0) + Glycerol 3-phosphate => Cytidine monophosphate + PGP(i-12:0/i-19:0); catalysed by CDP-diacylglycerol--glycerol-3-phosphate 3-phosphatidyltransferase, mitochondrial (PGS1); EC 2.7.8.5
6. Water + PGP(i-12:0/i-19:0) => PG(i-12:0/i-19:0) + Phosphate; catalysed by Phosphatidylglycerophosphatase and protein-tyrosine phosphatase 1 (PTPMT1)
7. PG(i-12:0/i-19:0) + CDP-DG(i-16:0/i-18:0) => Cytidine monophosphate + CL(i-12:0/i-19:0/i-16:0/i-18:0); catalysed by Cardiolipin synthase (CRLS1)

Linked pathways
Glycolysis via Dihydroxyacetone phosphate

Proteins
Phosphatidate cytidylyltransferase 2 (CDS2, O95674); Cardiolipin synthase (CRLS1, Q9UJA2); CDP-diacylglycerol--glycerol-3-phosphate 3-phosphatidyltransferase, mitochondrial (PGS1, Q32NB8); Glycerol-3-phosphate acyltransferase 1, mitochondrial (GPAM, Q9HCL2); Glycerol-3-phosphate dehydrogenase [NAD(+)], cytoplasmic (GPD1, P21695); Phosphatidylglycerophosphatase and protein-tyrosine phosphatase 1 (PTPMT1, Q8WUK0); 1-acyl-sn-glycerol-3-phosphate acyltransferase epsilon (AGPAT5, Q9NUQ2)

Metabolites
CDP-DG(i-12:0/i-19:0); CDP-DG(i-16:0/i-18:0); CL(i-12:0/i-19:0/i-16:0/i-18:0); Coenzyme A; Cytidine monophosphate; Cytidine triphosphate; Dihydroxyacetone phosphate; Glycerol 3-phosphate; Hydrogen Ion; Isododecanoyl-CoA; Isononadecanoyl-CoA; LPA(i-12:0/0:0); NAD; NADH; PA(i-12:0/i-19:0); PG(i-12:0/i-19:0); PGP(i-12:0/i-19:0); Phosphate; Pyrophosphate; Water

References
PMID 16678169, PMID 21173190, PMID 22409430, PMID 18238778, PMID 16460752, PMID 24549054, PMID 7772607, PMID 14702039, PMID 17974005